AGORA2 Aeromonas hydrophila 187: Vitamin A metabolism
Organism: Aeromonas hydrophila 187
4 reactions and 10 genes.

reaction | equation | compartment | EC | gene rule | PMID
RDH1: Retinol Dehydrogenase (All-Trans) | Nicotinamide adenine dinucleotide + All-trans-Retinol ⇌ proton + Nicotinamide adenine dinucleotide - reduced + All-trans-Retinal | cytosol | 1.1.1.1, 1.1.1.105 | F880_RS0115415 or F880_RS0119070 or WP_017783415.1 or F880_RS0106155 or WP_017781839.1 or WP_017783238.1 | -
RETI1: Retinol Isomerase (11-Cis) | All-trans-Retinol ⇌ 11-cis-retinol | cytosol | 5.2.1.7 | WP_017783729.1 or WP_005300511.1 | -
HMR_6671: Long-Chain-Alcohol O-Fatty-Acyltransferase | Palmitoyl-CoA (n-C16:0CoA) + 11-cis-retinol ⇌ 11-Cis-Retinyl-Palmitate + Coenzyme A | cytosol | 2.3.1.75, 2.3.1.76, 2.3.1.135 | WP_017763828.1 or F880_RS0108590 | -
RTNLAT: Acyl-CoA:retinol O-acyltransferase | Acyl coenzyme A + All-trans-Retinol ⇌ Retinyl Ester + Coenzyme A + proton | cytosol | - | WP_017763828.1 or F880_RS0108590 | -